Pathway: Vitamin B6 metabolism - Bacillus mycoides ATCC 6462
KEGG pathway bmyo00750
Organism: Bacillus mycoides ATCC 6462 (Prokaryotes > Bacteria > Bacilli > Bacillus)
Genes are placed on KEGG's reference pathway by orthology. The organism may not use every step.
Class: Metabolism > Metabolism of cofactors and vitamins

[Reactions]
* 2-Oxo-3-hydroxy-4-phosphobutanoate <=> O-Phospho-4-hydroxy-L-threonine. O-Phospho-4-hydroxy-L-threonine + 2-Oxoglutarate <=> 2-Oxo-3-hydroxy-4-phosphobutanoate + L-Glutamate (R05085, EC 2.6.1.52). Catalysed by phosphoserine aminotransferase: serC (BG05_2817).
* D-Ribose 5-phosphate + D-Glyceraldehyde 3-phosphate + L-Glutamine => Pyridoxal phosphate. D-Ribose 5-phosphate + D-Glyceraldehyde 3-phosphate + L-Glutamine <=> Pyridoxal phosphate + L-Glutamate + 3 H2O + Orthophosphate (R10089, EC 4.3.3.6). Catalysed by pyridoxal 5'-phosphate synthase pdxS subunit: BG05_499; pyridoxal 5'-phosphate synthase pdxT subunit: pdxT (BG05_498).
* O-Phospho-4-hydroxy-L-threonine => 4-Hydroxy-L-threonine. O-Phospho-4-hydroxy-L-threonine + H2O <=> 4-Hydroxy-L-threonine + Orthophosphate (R05086, EC 4.2.3.1). Catalysed by threonine synthase: thrC (BG05_4015).
* Pyridoxal => Pyridoxal phosphate. ATP + Pyridoxal <=> ADP + Pyridoxal phosphate (R00174, EC 2.7.1.35). Catalysed by pyridoxine kinase: pdxK (BG05_596).
* Pyridoxine => Pyridoxine phosphate. ATP + Pyridoxine <=> ADP + Pyridoxine phosphate (R01909, EC 2.7.1.35). Catalysed by pyridoxine kinase: pdxK.
* Pyridoxamine => Pyridoxamine phosphate. ATP + Pyridoxamine <=> ADP + Pyridoxamine phosphate (R02493, EC 2.7.1.35). Catalysed by pyridoxine kinase: pdxK.

[Modules complete in this genome]
* Pyridoxal phosphate biosynthesis, R5P + glyceraldehyde-3P + glutamine => pyridoxal-P (M00916)
